A KEGG organism pathway
Organism: Pasteurella multocida ATCC 43137 (Prokaryotes > Bacteria > other Gammaproteobacteria > Pasteurella) (part 6 of 6)
Genes are placed on KEGG's reference pathway by orthology. The organism may not use every step.

## Further reactions
* Biotinyl-5'-AMP <=> Holo-[carboxylase]. Biotinyl-5'-AMP + Apo-[carboxylase] <=> AMP + Holo-[carboxylase] (R05145, EC 6.3.4.15). Catalysed by BirA family transcriptional regulator, biotin operon repressor / biotin---[acetyl-CoA-carboxylase] ligase: DR93_1765.
* HCO3- <=> CO2. HCO3- + H+ <=> CO2 + H2O (R10092, EC 4.2.1.1). Catalysed by carbonic anhydrase: can (DR93_1354); carbonic anhydrase: cah (DR93_29).
* Maltose <=> D-Glucose. Amylose + n D-Glucose <=> n Maltose (R05196, EC 2.4.1.25). Catalysed by 4-alpha-glucanotransferase: malQ.
* Tetrahydrobiopterin <=> 7,8-Dihydrobiopterin. Tetrahydrobiopterin + NADP+ <=> 7,8-Dihydrobiopterin + NADPH + H+ (R11765, EC 1.5.1.3). Catalysed by dihydrofolate reductase: folA.
* N-Acetylneuraminate <=> N-Acetyl-D-mannosamine. N-Acetylneuraminate <=> N-Acetyl-D-mannosamine + Pyruvate (R01811, EC 4.1.3.3). Catalysed by N-acetylneuraminate lyase: nanA (DR93_646).
* Galactosylceramide <=> GM4. Galactosylceramide + N-Acetylneuraminate <=> GM4 + H2O (R04018, EC 3.2.1.18). Catalysed by sialidase-1: DR93_1493, DR93_969.
* Reduced FMN <=> Prenylated FMNH2. Dimethylallyl phosphate + Reduced FMN <=> Prenylated FMNH2 + Orthophosphate (R11225, EC 2.5.1.129). Catalysed by flavin prenyltransferase: DR93_1530.
* 2-Hydroxyhepta-2,4-dienedioate <=> 2,4-Dihydroxyhept-2-enedioate. 2-Hydroxyhepta-2,4-dienedioate + H2O <=> 2,4-Dihydroxyhept-2-enedioate (R06897, EC 4.2.1.-). Catalysed by 2-oxo-hept-3-ene-1,7-dioate hydratase: hpaH (DR93_383).
* 2-Oxohept-3-enedioate <=> 2,4-Dihydroxyhept-2-enedioate. 2-Oxohept-3-enedioate + H2O <=> 2,4-Dihydroxyhept-2-enedioate (R04132, EC 4.2.1.-). Catalysed by 2-oxo-hept-3-ene-1,7-dioate hydratase: hpaH.
* Trimethylamine <=> Trimethylamine N-oxide. Trimethylamine + 2 Ferricytochrome c + H2O <=> Trimethylamine N-oxide + 2 Ferrocytochrome c + 2 H+ (R02560, EC 1.7.2.3). Catalysed by trimethylamine-N-oxide reductase (cytochrome c): torA (DR93_143); trimethylamine-N-oxide reductase (cytochrome c): DR93_1310.
* Molybdoenzyme molybdenum cofactor <=> Guanylyl molybdenum cofactor. Molybdoenzyme molybdenum cofactor + GTP <=> Guanylyl molybdenum cofactor + Diphosphate (R11581, EC 2.7.7.77). Catalysed by molybdenum cofactor guanylyltransferase: mobA (DR93_137).
* Propanoate <=> Propanoyl-CoA. ATP + Propanoate + CoA <=> AMP + Diphosphate + Propanoyl-CoA (R00925, EC 6.2.1.1). Catalysed by acetyl-CoA synthetase: acs.
* Propanoate <=> Propanoyl phosphate. ATP + Propanoate <=> ADP + Propanoyl phosphate (R01353, EC 2.7.2.1). Catalysed by acetate kinase: ackA.
* D-Tagatose 6-phosphate <=> D-Tagatose 1,6-bisphosphate. D-Tagatose 6-phosphate + ATP <=> D-Tagatose 1,6-bisphosphate + ADP (R03236, EC 2.7.1.11). Catalysed by 6-phosphofructokinase 1: pfkA.
* D-Tagatose 6-phosphate <=> D-Tagatose 1,6-bisphosphate. CTP + D-Tagatose 6-phosphate <=> CDP + D-Tagatose 1,6-bisphosphate (R03237, EC 2.7.1.11). Catalysed by 6-phosphofructokinase 1: pfkA.
* D-Tagatose 6-phosphate <=> D-Tagatose 1,6-bisphosphate. UTP + D-Tagatose 6-phosphate <=> UDP + D-Tagatose 1,6-bisphosphate (R03238, EC 2.7.1.11). Catalysed by 6-phosphofructokinase 1: pfkA.
* D-Tagatose 6-phosphate <=> D-Tagatose 1,6-bisphosphate. ITP + D-Tagatose 6-phosphate <=> IDP + D-Tagatose 1,6-bisphosphate (R03239, EC 2.7.1.11). Catalysed by 6-phosphofructokinase 1: pfkA.
* myo-Inositol 4-phosphate <=> myo-Inositol. myo-Inositol 4-phosphate + H2O <=> myo-Inositol + Orthophosphate (R01186, EC 3.1.3.25). Catalysed by myo-inositol-1(or 4)-monophosphatase: suhB.
* Glycerone <=> Glycerone phosphate. Phosphoenolpyruvate + Glycerone <=> Pyruvate + Glycerone phosphate (R01012, EC 2.7.1.121). Catalysed by phosphoenolpyruvate---glycerone phosphotransferase subunit DhaK: DR93_713; phosphoenolpyruvate---glycerone phosphotransferase subunit DhaL: dhaL (DR93_714).
* Carboxyspermidine <=> Spermidine. Carboxyspermidine <=> Spermidine + CO2 (R09081, EC 4.1.1.96). Catalysed by carboxynorspermidine decarboxylase: nspC.
* 5-Hydroxy-N-formylkynurenine <=> 5-Hydroxykynurenine. 5-Hydroxy-N-formylkynurenine + H2O <=> 5-Hydroxykynurenine + Formate (R04911, EC 3.5.1.9). Catalysed by arylformamidase: DR93_195, DR93_721.
* Creatinine <=> N-Methylhydantoin. Creatinine + H2O <=> N-Methylhydantoin + Ammonia (R02922, EC 3.5.4.21). Catalysed by cytosine/creatinine deaminase: codA.
* L-Glutamate 5-semialdehyde <=> L-Glutamate. L-Glutamate 5-semialdehyde + NAD+ + H2O <=> L-Glutamate + NADH + H+ (R00245, EC 1.2.1.88). Catalysed by RHH-type transcriptional regulator, proline utilization regulon repressor / proline dehydrogenase / delta 1-pyrroline-5-carboxylate dehydrogenase: DR93_1368.
* 3'-Phosphoadenylyl sulfate <=> Adenylyl sulfate. 3'-Phosphoadenylyl sulfate + H2O <=> Adenylyl sulfate + Orthophosphate (R00508, EC 3.1.3.7). Catalysed by 3'(2'), 5'-bisphosphate nucleotidase: cysQ (DR93_392).
* Raffinose <=> Melibiose. Raffinose + H2O <=> Melibiose + D-Fructose (R02410, EC 3.2.1.26). Catalysed by beta-fructofuranosidase: DR93_87.
* Stachyose <=> D-Gal alpha 1->6D-Gal alpha 1->6D-Glucose. Stachyose + H2O <=> D-Gal alpha 1->6D-Gal alpha 1->6D-Glucose + D-Fructose (R03635, EC 3.2.1.26). Catalysed by beta-fructofuranosidase: DR93_87.
* sn-Glycerol 3-phosphate <=> Glycerone phosphate. sn-Glycerol 3-phosphate + NAD+ <=> Glycerone phosphate + NADH + H+ (R00842, EC 1.1.1.94). Catalysed by glycerol-3-phosphate dehydrogenase (NAD(P)+): DR93_286.
* sn-Glycerol 3-phosphate <=> Glycerone phosphate. sn-Glycerol 3-phosphate + NADP+ <=> Glycerone phosphate + NADPH + H+ (R00844, EC 1.1.1.94). Catalysed by glycerol-3-phosphate dehydrogenase (NAD(P)+): DR93_286.
* sn-Glycerol 3-phosphate <=> 1-Acyl-sn-glycerol 3-phosphate. Acyl phosphate + sn-Glycerol 3-phosphate <=> 1-Acyl-sn-glycerol 3-phosphate + Orthophosphate (R12241, EC 2.3.1.275). Catalysed by acyl phosphate:glycerol-3-phosphate acyltransferase: plsY (DR93_665).
* 1-Organyl-2-lyso-sn-glycero-3-phosphocholine <=> 1-Radyl-2-acyl-sn-glycero-3-phosphocholine. 1-Radyl-2-acyl-sn-glycero-3-phosphocholine + H2O <=> 1-Organyl-2-lyso-sn-glycero-3-phosphocholine + Carboxylate (R07387, EC 3.1.1.4). Catalysed by phospholipase A1/A2: pldA.
* 1,2-Diacyl-sn-glycerol <=> Phosphatidate. ATP + 1,2-Diacyl-sn-glycerol <=> ADP + Phosphatidate (R02240, EC 2.7.1.107). Catalysed by diacylglycerol kinase (ATP): dgkA (DR93_71).
* N-Acetyl-D-glucosamine 6-phosphate <=> D-Glucosamine 6-phosphate. N-Acetyl-D-glucosamine 6-phosphate + H2O <=> D-Glucosamine 6-phosphate + Acetate (R02059, EC 3.5.1.25). Catalysed by N-acetylglucosamine-6-phosphate deacetylase: nagA (DR93_1715).
* N-Acetyl-D-glucosamine 6-phosphate <=> N-Acetyl-D-mannosamine 6-phosphate (R02087, EC 5.1.3.9). Catalysed by N-acylglucosamine-6-phosphate 2-epimerase: DR93_650.
* N-Acetyl-D-glucosamine 6-phosphate <=> N-Acetylmuramic acid 6-phosphate. (R)-Lactate + N-Acetyl-D-glucosamine 6-phosphate <=> N-Acetylmuramic acid 6-phosphate + H2O (R08555, EC 4.2.1.126). Catalysed by N-acetylmuramic acid 6-phosphate etherase: murQ (DR93_425).
* CDP-diacylglycerol <=> Phosphatidylglycerophosphate. CDP-diacylglycerol + sn-Glycerol 3-phosphate <=> CMP + Phosphatidylglycerophosphate (R01801, EC 2.7.8.5). Catalysed by CDP-diacylglycerol---glycerol-3-phosphate 3-phosphatidyltransferase: pgsA (DR93_1697).
* Phosphatidylglycerophosphate <=> Phosphatidylglycerol. Phosphatidylglycerophosphate + H2O <=> Phosphatidylglycerol + Orthophosphate (R02029, EC 3.1.3.27). Catalysed by phosphatidylglycerophosphatase A: pgpA (DR93_1559); phosphatidylglycerophosphatase B: DR93_1508.
* Cardiolipin <=> Phosphatidylglycerol. Phosphatidylglycerol + Phosphatidylethanolamine <=> Cardiolipin + Ethanolamine (R11062, EC 2.7.8.-). Catalysed by cardiolipin synthase C: DR93_435.
* D-Glucose 6-phosphate <=> D-Fructose 6-phosphate (R00771, EC 5.3.1.9). Catalysed by glucose-6-phosphate isomerase: pgi.
* Cys-Gly <=> Glycine + L-Cysteine. Cys-Gly + H2O <=> L-Cysteine + Glycine (R00899, EC 3.4.11.1, 3.4.11.2, 3.4.11.23, 3.4.13.-). Catalysed by leucyl aminopeptidase: DR93_1871; aminopeptidase N: pepN (DR93_1448); dipeptidase D: pepD (DR93_201); PepB aminopeptidase: pepB (DR93_940).
* Glutathione <=> R-S-Glutathione. RX + Glutathione <=> Halide + R-S-Glutathione (R03522, EC 2.5.1.18). Catalysed by glutathione S-transferase: DR93_395, DR93_863.
* R-S-Cysteinylglycine <=> S-Substituted L-cysteine. R-S-Cysteinylglycine + H2O <=> S-Substituted L-cysteine + Glycine (R04951, EC 3.4.11.1, 3.4.11.2, 3.4.11.23, 3.4.13.-). Catalysed by leucyl aminopeptidase: DR93_1871; aminopeptidase N: pepN; dipeptidase D: pepD; PepB aminopeptidase: pepB.
* Glutathione disulfide <=> Glutathione. 2 Glutathione + NADP+ <=> Glutathione disulfide + NADPH + H+ (R00115, EC 1.8.1.7). Catalysed by glutathione reductase (NADPH): gor (DR93_731).
* Glutathione disulfide <=> Glutathione. 2 Glutathione + ROOH <=> Glutathione disulfide + H2O + ROH (R12578, EC 1.11.1.27). Catalysed by glutathione-dependent peroxiredoxin: DR93_598.
* Tetrathionate <=> Thiosulfate. Tetrathionate + 2 e- <=> 2 Thiosulfate (R10150). Catalysed by tetrathionate reductase subunit A: DR93_1552; tetrathionate reductase subunit B: DR93_1554; tetrathionate reductase subunit C: DR93_1553.
* 4-Hydroxy-2-oxoglutarate <=> Glyoxylate. 4-Hydroxy-2-oxoglutarate <=> Pyruvate + Glyoxylate (R00470, EC 4.1.3.42). Catalysed by 2-dehydro-3-deoxyphosphogluconate aldolase / (4S)-4-hydroxy-2-oxoglutarate aldolase: DR93_1033, DR93_212.
* L-Asparagine <=> L-Aspartate. ATP + L-Aspartate + Ammonia <=> AMP + Diphosphate + L-Asparagine (R00483, EC 6.3.1.1). Catalysed by aspartate--ammonia ligase: asnA (DR93_423).
* ITP <=> IMP. ITP + H2O <=> IMP + Diphosphate (R00720, EC 3.6.1.66). Catalysed by XTP/dITP diphosphohydrolase: rdgB; nucleoside triphosphate diphosphatase: DR93_529.
* ITP <=> IDP. ATP + IDP <=> ADP + ITP (R00722, EC 2.7.4.6). Catalysed by nucleoside-diphosphate kinase: DR93_941.
* D-Ribose <=> D-Ribose 5-phosphate. ATP + D-Ribose <=> ADP + D-Ribose 5-phosphate (R01051, EC 2.7.1.15). Catalysed by ribokinase: rbsK (DR93_1914).
* ADP-ribose <=> D-Ribose 5-phosphate. ADP-ribose + H2O <=> AMP + D-Ribose 5-phosphate (R01054, EC 3.6.1.13, 3.6.1.-). Catalysed by ADP-ribose diphosphatase: nudF (DR93_949); ADP compounds hydrolase: nudE (DR93_388).
* O-Acetyl-L-homoserine <=> L-Homocysteine. O-Acetyl-L-homoserine + Hydrogen sulfide <=> L-Homocysteine + Acetate (R01287, EC 2.5.1.49). Catalysed by O-acetylhomoserine (thiol)-lyase: DR93_1569.
* Acyl-[acyl-carrier protein] <=> trans-2,3-Dehydroacyl-[acyl-carrier protein]. Acyl-[acyl-carrier protein] + NADP+ <=> trans-2,3-Dehydroacyl-[acyl-carrier protein] + NADPH + H+ (R01404, EC 1.3.1.10). Catalysed by enoyl-[acyl-carrier protein] reductase I: fabI.
* 5-Methylcytosine <=> Thymine. 5-Methylcytosine + H2O <=> Thymine + Ammonia (R01411, EC 3.5.4.1). Catalysed by cytosine/creatinine deaminase: codA.
* D-Xylose <=> D-Xylulose (R01432, EC 5.3.1.5). Catalysed by xylose isomerase: xylA.
* Deoxycytidine <=> dCMP. dCMP + H2O <=> Deoxycytidine + Orthophosphate (R01664, EC 3.1.3.5, 3.1.3.89, 3.1.3.-). Catalysed by 5'/3'-nucleotidase: surE; 5'-deoxynucleotidase: yfbR; pyrimidine 5'-nucleotidase: yjjG; 5'-nucleotidase / UDP-sugar diphosphatase: ushA.
* (R)-S-Lactoylglutathione <=> (R)-Lactate. (R)-S-Lactoylglutathione + H2O <=> Glutathione + (R)-Lactate (R01736, EC 3.1.2.6). Catalysed by hydroxyacylglutathione hydrolase: gloB (DR93_1519), DR93_1788.
* O-Acetyl-L-homoserine <=> L-Homoserine. Acetyl-CoA + L-Homoserine <=> CoA + O-Acetyl-L-homoserine (R01776, EC 2.3.1.31). Catalysed by homoserine O-acetyltransferase/O-succinyltransferase: metX.
* O-Acetyl-L-homoserine <=> L-Homocysteine. O-Acetyl-L-homoserine + Thiosulfate + Thioredoxin + H+ <=> L-Homocysteine + Sulfite + Thioredoxin disulfide + Acetate (R02026). Catalysed by cystathionine gamma-synthase: metB; O-acetylhomoserine (thiol)-lyase: DR93_1569.
* D-Mannitol 1-phosphate <=> D-Fructose 6-phosphate. D-Mannitol 1-phosphate + NAD+ <=> D-Fructose 6-phosphate + NADH + H+ (R00758, EC 1.1.1.17). Catalysed by mannitol-1-phosphate 5-dehydrogenase: DR93_903.
* Arachidonate <=> Phosphatidylcholine. Phosphatidylcholine + H2O <=> 1-Acyl-sn-glycero-3-phosphocholine + Arachidonate (R01317, EC 3.1.1.4). Catalysed by phospholipase A1/A2: pldA.
* Nicotinamide-beta-riboside <=> Nicotinamide. Nicotinamide-beta-riboside + Orthophosphate <=> Nicotinamide + alpha-D-Ribose 1-phosphate (R02294, EC 2.4.2.1). Catalysed by purine-nucleoside phosphorylase: deoD.
* Nicotinamide-beta-riboside <=> Nicotinamide D-ribonucleotide. Nicotinamide D-ribonucleotide + H2O <=> Nicotinamide-beta-riboside + Orthophosphate (R02323, EC 3.1.3.5). Catalysed by 5'/3'-nucleotidase: surE; 5'-nucleotidase / UDP-sugar diphosphatase: ushA.
* Nicotinamide D-ribonucleotide <=> NAD+. NAD+ + H2O <=> AMP + Nicotinamide D-ribonucleotide (R00103, EC 3.6.1.22, 3.6.1.9). Catalysed by NAD+ diphosphatase: DR93_619; nucleoside triphosphate diphosphatase: DR93_529.
* Nicotinamide D-ribonucleotide <=> NAD+. ATP + Nicotinamide D-ribonucleotide <=> Diphosphate + NAD+ (R00137, EC 2.7.7.1). Catalysed by HTH-type transcriptional regulator, transcriptional repressor of NAD biosynthesis genes: nadR.
* Nicotinamide D-ribonucleotide <=> Nicotinamide. Nicotinamide D-ribonucleotide + Diphosphate <=> Nicotinamide + 5-Phospho-alpha-D-ribose 1-diphosphate (R01271, EC 2.4.2.12). Catalysed by nicotinamide phosphoribosyltransferase: DR93_970.
* Nicotinamide-beta-riboside <=> Nicotinamide D-ribonucleotide. ATP + Nicotinamide-beta-riboside <=> ADP + Nicotinamide D-ribonucleotide (R02324, EC 2.7.1.22). Catalysed by HTH-type transcriptional regulator, transcriptional repressor of NAD biosynthesis genes: nadR.
* Deoxycytidine <=> Deoxyuridine. Deoxycytidine + H2O <=> Deoxyuridine + Ammonia (R02485, EC 3.5.4.5). Catalysed by cytidine deaminase: cdd.
* Deoxyuridine <=> dUMP. ATP + Deoxyuridine <=> ADP + dUMP (R02099, EC 2.7.1.21). Catalysed by thymidine kinase: DR93_730.
* Deoxyuridine <=> dUMP. dUMP + H2O <=> Deoxyuridine + Orthophosphate (R02102, EC 3.1.3.5, 3.1.3.89, 3.1.3.-). Catalysed by 5'/3'-nucleotidase: surE; 5'-deoxynucleotidase: yfbR; pyrimidine 5'-nucleotidase: yjjG; 5'-nucleotidase / UDP-sugar diphosphatase: ushA.
* Deoxyuridine <=> Uracil. Deoxyuridine + Orthophosphate <=> Uracil + 2-Deoxy-D-ribose 1-phosphate (R02484, EC 2.4.2.3, 2.4.2.1). Catalysed by uridine phosphorylase: udp; purine-nucleoside phosphorylase: deoD.
* (R)-S-Lactoylglutathione <=> Methylglyoxal. (R)-S-Lactoylglutathione <=> Glutathione + Methylglyoxal (R02530, EC 4.4.1.5). Catalysed by lactoylglutathione lyase: gloA (DR93_988).
* Mannitol <=> D-Mannitol 1-phosphate. Protein N(pi)-phospho-L-histidine + Mannitol <=> Protein histidine + D-Mannitol 1-phosphate (R02704, EC 2.7.1.197). Catalysed by mannitol PTS system EIICBA or EIICB component: mtlA (DR93_904).
* beta-D-Fructose 6-phosphate <=> alpha-D-Glucose 6-phosphate. alpha-D-Glucose 6-phosphate <=> beta-D-Fructose 6-phosphate (R02740, EC 5.3.1.9). Catalysed by glucose-6-phosphate isomerase: pgi.
* 2-Deoxy-D-ribose 5-phosphate <=> D-Glyceraldehyde 3-phosphate. 2-Deoxy-D-ribose 5-phosphate <=> D-Glyceraldehyde 3-phosphate + Acetaldehyde (R01066, EC 4.1.2.4). Catalysed by deoxyribose-phosphate aldolase: deoC (DR93_594).
* 2-Deoxy-D-ribose 5-phosphate <=> Deoxyribose. 2-Deoxy-D-ribose 5-phosphate + ADP <=> Deoxyribose + ATP (R02750, EC 2.7.1.15). Catalysed by ribokinase: rbsK.
* 3-Oxoacyl-[acyl-carrier protein] <=> (3R)-3-Hydroxyacyl-[acyl-carrier protein]. (3R)-3-Hydroxyacyl-[acyl-carrier protein] + NADP+ <=> 3-Oxoacyl-[acyl-carrier protein] + NADPH + H+ (R02767, EC 1.1.1.100). Catalysed by 3-oxoacyl-[acyl-carrier protein] reductase: fabG.
* (3R)-3-Hydroxyacyl-[acyl-carrier protein] <=> trans-2,3-Dehydroacyl-[acyl-carrier protein]. (3R)-3-Hydroxyacyl-[acyl-carrier protein] <=> trans-2,3-Dehydroacyl-[acyl-carrier protein] + H2O (R10208, EC 4.2.1.59). Catalysed by 3-hydroxyacyl-[acyl-carrier protein] dehydratase / trans-2-decenoyl-[acyl-carrier protein] isomerase: fabA; 3-hydroxyacyl-[acyl-carrier-protein] dehydratase: fabZ.
* UDP-N-acetylmuramoyl-L-alanine <=> UDP-N-acetylmuramoyl-L-alanyl-D-glutamate. ATP + UDP-N-acetylmuramoyl-L-alanine + D-Glutamate <=> ADP + Orthophosphate + UDP-N-acetylmuramoyl-L-alanyl-D-glutamate (R02783, EC 6.3.2.9). Catalysed by UDP-N-acetylmuramoylalanine--D-glutamate ligase: murD (DR93_1926).
* UDP-N-acetylmuramoyl-L-alanyl-gamma-D-glutamyl-L-lysine <=> UDPMurNAc(oyl-L-Ala-D-gamma-Glu-L-Lys-D-Ala-D-Ala). ATP + UDP-N-acetylmuramoyl-L-alanyl-gamma-D-glutamyl-L-lysine + D-Alanyl-D-alanine <=> ADP + Orthophosphate + UDPMurNAc(oyl-L-Ala-D-gamma-Glu-L-Lys-D-Ala-D-Ala) (R04573, EC 6.3.2.10). Catalysed by UDP-N-acetylmuramoyl-tripeptide--D-alanyl-D-alanine ligase: murF.
* UDPMurNAc(oyl-L-Ala-D-gamma-Glu-L-Lys-D-Ala-D-Ala) <=> MurAc(oyl-L-Ala-D-gamma-Glu-L-Lys-D-Ala-D-Ala)-diphospho-undecaprenol. UDPMurNAc(oyl-L-Ala-D-gamma-Glu-L-Lys-D-Ala-D-Ala) + di-trans,poly-cis-Undecaprenyl phosphate <=> UMP + MurAc(oyl-L-Ala-D-gamma-Glu-L-Lys-D-Ala-D-Ala)-diphospho-undecaprenol (R05629, EC 2.7.8.13). Catalysed by phospho-N-acetylmuramoyl-pentapeptide-transferase: mraY.
* MurAc(oyl-L-Ala-D-gamma-Glu-L-Lys-D-Ala-D-Ala)-diphospho-undecaprenol <=> Undecaprenyl-diphospho-N-acetylmuramoyl-(N-acetylglucosamine)-L-alanyl-gamma-D-glutamyl-L-lysyl-D-alanyl-D-alanine. MurAc(oyl-L-Ala-D-gamma-Glu-L-Lys-D-Ala-D-Ala)-diphospho-undecaprenol + UDP-N-acetyl-alpha-D-glucosamine <=> Undecaprenyl-diphospho-N-acetylmuramoyl-(N-acetylglucosamine)-L-alanyl-gamma-D-glutamyl-L-lysyl-D-alanyl-D-alanine + UDP (R05662, EC 2.4.1.227). Catalysed by UDP-N-acetylglucosamine--N-acetylmuramyl-(pentapeptide) pyrophosphoryl-undecaprenol N-acetylglucosamine transferase: murG.
* XTP <=> Xanthosine 5'-phosphate. XTP + H2O <=> Xanthosine 5'-phosphate + Diphosphate (R02720, EC 3.6.1.66). Catalysed by XTP/dITP diphosphohydrolase: rdgB.
* Pantetheine <=> Pantetheine 4'-phosphate. ATP + Pantetheine <=> ADP + Pantetheine 4'-phosphate (R02971, EC 2.7.1.33). Catalysed by type I pantothenate kinase: coaA.
* UDP-N-acetylmuramoyl-L-alanine <=> UDP-N-acetylmuramate. ATP + UDP-N-acetylmuramate + L-Alanine <=> ADP + Orthophosphate + UDP-N-acetylmuramoyl-L-alanine (R03193, EC 6.3.2.8). Catalysed by UDP-N-acetylmuramate--alanine ligase: murC (DR93_1923).
* O-Acetyl-L-homoserine <=> L-Cystathionine. O-Acetyl-L-homoserine + L-Cysteine <=> L-Cystathionine + Acetate (R03217, EC 2.5.1.48). Catalysed by cystathionine gamma-synthase: metB.
* 3-Hydroxyphenylacetate <=> 3,4-Dihydroxyphenylacetate. 3-Hydroxyphenylacetate + Oxygen + NADH + H+ <=> 3,4-Dihydroxyphenylacetate + NAD+ + H2O (R03299, EC 1.14.14.9). Catalysed by 4-hydroxyphenylacetate 3-monooxygenase: hpaB; flavin reductase (NADH): hpaC.
* 2',3'-Cyclic AMP <=> 3'-AMP. 2',3'-Cyclic AMP + H2O <=> 3'-AMP (R03537, EC 3.1.4.16). Catalysed by 2',3'-cyclic-nucleotide 2'-phosphodiesterase / 3'-nucleotidase: cpdB (DR93_2086).
* 3'-AMP <=> Adenosine. 3'-AMP + H2O <=> Adenosine + Orthophosphate (R01562, EC 3.1.3.6). Catalysed by 2',3'-cyclic-nucleotide 2'-phosphodiesterase / 3'-nucleotidase: cpdB; 5'/3'-nucleotidase: surE.
* 2',3'-Cyclic UMP <=> 3'-UMP. 2',3'-Cyclic UMP + H2O <=> 3'-UMP (R03538, EC 3.1.4.16). Catalysed by 2',3'-cyclic-nucleotide 2'-phosphodiesterase / 3'-nucleotidase: cpdB.
* 3'-UMP <=> Uridine. 3'-UMP + H2O <=> Uridine + Orthophosphate (R01877, EC 3.1.3.6). Catalysed by 2',3'-cyclic-nucleotide 2'-phosphodiesterase / 3'-nucleotidase: cpdB; 5'/3'-nucleotidase: surE.
* Carbamate <=> Carbamoyl phosphate. ATP + Carbamate <=> ADP + Carbamoyl phosphate (R01395, EC 6.3.5.5). Catalysed by carbamoyl-phosphate synthase large subunit: carB; carbamoyl-phosphate synthase small subunit: carA.
* D-Allose 6-phosphate <=> D-Allulose 6-phosphate (R09030, EC 5.3.1.6). Catalysed by ribose 5-phosphate isomerase B: rpiB.
* Hydrogen selenide <=> Selenophosphoric acid. ATP + Hydrogen selenide + H2O <=> AMP + Selenophosphoric acid + Orthophosphate (R03595, EC 2.7.9.3). Catalysed by selenide, water dikinase: selD (DR93_1626).
* Selenophosphoric acid <=> L-Selenocysteinyl-tRNA(Sec). L-Seryl-tRNA(Sec) + Selenophosphoric acid <=> L-Selenocysteinyl-tRNA(Sec) + Orthophosphate (R08219, EC 2.9.1.1). Catalysed by L-seryl-tRNA(Ser) seleniumtransferase: selA (DR93_172).
* Linoleate <=> Phosphatidylcholine. Phosphatidylcholine + H2O <=> 1-Acyl-sn-glycero-3-phosphocholine + Linoleate (R07064, EC 3.1.1.4). Catalysed by phospholipase A1/A2: pldA.
* Glutaminyl-tRNA <=> L-Glutamine. ATP + L-Glutamine + tRNA(Gln) <=> AMP + Diphosphate + Glutaminyl-tRNA (R03652, EC 6.1.1.18). Catalysed by glutaminyl-tRNA synthetase: glnS (DR93_1303).
* Phylloquinone <=> Phylloquinol. Phylloquinone + NADH + H+ <=> Phylloquinol + NAD+ (R03816, EC 1.6.5.2). Catalysed by NAD(P)H dehydrogenase (quinone): DR93_1728.
* 2',3'-Cyclic CMP <=> 3'-CMP. 2',3'-Cyclic CMP + H2O <=> 3'-CMP (R03929, EC 3.1.4.16). Catalysed by 2',3'-cyclic-nucleotide 2'-phosphodiesterase / 3'-nucleotidase: cpdB.
* 3'-CMP <=> Cytidine. 3'-CMP + H2O <=> Cytidine + Orthophosphate (R02370, EC 3.1.3.6). Catalysed by 2',3'-cyclic-nucleotide 2'-phosphodiesterase / 3'-nucleotidase: cpdB; 5'/3'-nucleotidase: surE.
* GM3 <=> Lactosylceramide. Lactosylceramide + N-Acetylneuraminate <=> GM3 + H2O (R03491, EC 3.2.1.18). Catalysed by sialidase-1: DR93_1493, DR93_969.
* L-Selenocysteine <=> L-Selenocystathionine. O-Phosphorylhomoserine + L-Selenocysteine <=> L-Selenocystathionine + Orthophosphate (R04944, EC 2.5.1.48). Catalysed by cystathionine gamma-synthase: metB.
* L-Selenocystathionine <=> Selenohomocysteine. L-Selenocystathionine + H2O <=> Selenohomocysteine + Ammonia + Pyruvate (R04941, EC 4.4.1.13). Catalysed by cysteine-S-conjugate beta-lyase: metC; cysteine-S-conjugate beta-lyase: DR93_216.
* Selenohomocysteine <=> L-Selenomethionine. Selenohomocysteine + 5-Methyltetrahydropteroyltri-L-glutamate <=> L-Selenomethionine + Tetrahydropteroyltri-L-glutamate (R09365, EC 2.1.1.14). Catalysed by 5-methyltetrahydropteroyltriglutamate--homocysteine methyltransferase: metE.
* L-Selenomethionine <=> Selenomethionyl-tRNA(Met). ATP + L-Selenomethionine + tRNA(Met) <=> AMP + Diphosphate + Selenomethionyl-tRNA(Met) (R04773, EC 6.1.1.10). Catalysed by methionyl-tRNA synthetase: metG (DR93_1079).
* L-Selenocysteine <=> L-Selenocystathionine. O-Succinyl-L-homoserine + L-Selenocysteine <=> L-Selenocystathionine + Succinate (R04946, EC 2.5.1.48). Catalysed by cystathionine gamma-synthase: metB.
* 2',3'-Cyclic GMP <=> Guanosine 3'-phosphate. 2',3'-Cyclic GMP + H2O <=> Guanosine 3'-phosphate (R05135, EC 3.1.4.16). Catalysed by 2',3'-cyclic-nucleotide 2'-phosphodiesterase / 3'-nucleotidase: cpdB.
* Guanosine 3'-phosphate <=> Guanosine. Guanosine 3'-phosphate + H2O <=> Guanosine + Orthophosphate (R02148, EC 3.1.3.6). Catalysed by 2',3'-cyclic-nucleotide 2'-phosphodiesterase / 3'-nucleotidase: cpdB; 5'/3'-nucleotidase: surE.
* D-Sorbitol <=> Sorbitol 6-phosphate. Protein N(pi)-phospho-L-histidine + D-Sorbitol <=> Protein histidine + Sorbitol 6-phosphate (R05820, EC 2.7.1.198). Catalysed by glucitol/sorbitol PTS system EIIA component: DR93_2130; glucitol/sorbitol PTS system EIIB component: srlE (DR93_2129); glucitol/sorbitol PTS system EIIC component: srlA (DR93_2128).
* Sorbitol 6-phosphate <=> D-Fructose 6-phosphate. Sorbitol 6-phosphate + NAD+ <=> D-Fructose 6-phosphate + NADH + H+ (R07133, EC 1.1.1.140). Catalysed by sorbitol-6-phosphate 2-dehydrogenase: srlD (DR93_2131).
* 1-(1-Alkenyl)-sn-glycero-3-phosphoethanolamine <=> O-1-Alk-1-enyl-2-acyl-sn-glycero-3-phosphoethanolamine. O-1-Alk-1-enyl-2-acyl-sn-glycero-3-phosphoethanolamine + H2O <=> 1-(1-Alkenyl)-sn-glycero-3-phosphoethanolamine + Carboxylate (R07379, EC 3.1.1.4). Catalysed by phospholipase A1/A2: pldA.
* FADH2 <=> FAD. FADH2 + NAD+ <=> FAD + NADH + H+ (R09748, EC 1.5.1.36). Catalysed by flavin reductase (NADH): hpaC.
* Reduced riboflavin <=> Riboflavin. Reduced riboflavin + NAD+ <=> Riboflavin + NADH + H+ (R09750, EC 1.5.1.36). Catalysed by flavin reductase (NADH): hpaC.
* L-Allothreonine <=> L-2-Amino-3-oxobutanoic acid. L-Allothreonine + NADP+ <=> L-2-Amino-3-oxobutanoic acid + NADPH + H+ (R10851, EC 1.1.1.381). Catalysed by 3-hydroxy acid dehydrogenase / malonic semialdehyde reductase: DR93_1358.
* (S)-2-Aminobutanoate <=> 2-Oxobutanoate. (S)-2-Aminobutanoate + 2-Oxoglutarate <=> 2-Oxobutanoate + L-Glutamate (R10991, EC 2.6.1.42). Catalysed by branched-chain amino acid aminotransferase: ilvE.
* (S)-2-Aminobutanoate <=> gamma-L-Glutamyl-L-2-aminobutyrate. ATP + L-Glutamate + (S)-2-Aminobutanoate <=> ADP + Orthophosphate + gamma-L-Glutamyl-L-2-aminobutyrate (R10993, EC 6.3.2.2). Catalysed by glutamate---cysteine ligase: gshAB.
* H. pylori KDO2-lipid IVA <=> Stearoyl-KDO2-lipid IVA. Octadecanoyl-[acyl-carrier protein] + H. pylori KDO2-lipid IVA <=> Stearoyl-KDO2-lipid IVA + Acyl-carrier protein (R12193, EC 2.3.1.-). Catalysed by Kdo2-lipid IVA lauroyltransferase/acyltransferase: htrB.
* Acyl-[acyl-carrier protein] <=> Acyl phosphate. Acyl-[acyl-carrier protein] + Orthophosphate <=> Acyl phosphate + Acyl-carrier protein (R12240, EC 2.3.1.274). Catalysed by phosphate acyltransferase: plsX (DR93_21).
* Acyl-[acyl-carrier protein] + Malonyl-[acyl-carrier protein] <=> 3-Oxoacyl-[acyl-carrier protein] + CO2 + Acyl-carrier protein (R02768, EC 2.3.1.41). Catalysed by 3-oxoacyl-[acyl-carrier-protein] synthase I: DR93_1113.

## Other genes on the map
* atpB (DR93_329): ATP synthase F0, A subunit [K02108]
* atpF (DR93_331): ATP synthase F0, B subunit [K02109]
* atpE (DR93_330): ATP synthase F0, C subunit [K02110]
* atpA (DR93_333): ATP synthase F1, alpha subunit [K02111; EC 7.1.2.2, 7.2.2.1]
* atpD (DR93_335): ATP synthase F1, beta subunit [K02112; EC 7.1.2.2, 7.2.2.1]
* atpH (DR93_332): ATP synthase F1, delta subunit [K02113]
* atpC (DR93_336): ATP synthase F1, epsilon subunit [K02114]
* atpG (DR93_334): ATP synthase F1, gamma subunit [K02115]
* nagB (DR93_1716): glucosamine-6-phosphate deaminase [K02564; EC 3.5.99.6]
* rfaC (DR93_92): lipopolysaccharide heptosyltransferase I [K02841; EC 2.4.99.23]
* rfaF (DR93_91): lipopolysaccharide heptosyltransferase II [K02843; EC 2.4.99.24]
* DR93_72: O-Antigen ligase family protein [K02847; EC 2.4.99.26]
* torC (DR93_144): trimethylamine-N-oxide reductase c-type cytochrome TorC [K03532]
* DR93_142: nitrate reductase delta subunit [K03533]
* DR93_1930: penicillin binding transpeptidase domain protein [K03587; EC 3.4.16.4]
* mtgA (DR93_1098): monofunctional biosynthetic peptidoglycan transglycosylase [K03814; EC 2.4.99.28]
* mrcB (DR93_1228): penicillin-binding protein 1B [K05365; EC 2.4.99.28, 3.4.16.4]
* mrcA (DR93_736): penicillin-binding protein 1A [K05366; EC 2.4.99.28, 3.4.16.4]
* pbpC (DR93_1474): penicillin-binding protein 1C [K05367; EC 2.4.99.28]
* mrdA (DR93_10): penicillin-binding protein 2 [K05515; EC 3.4.16.4]
* dacA (DR93_7): D-alanyl-D-alanine carboxypeptidase dacA [K07258; EC 3.4.16.4]
* dacB (DR93_1546): D-alanyl-D-alanine carboxypeptidase/D-alanyl-D-alanine-endopeptidase [K07259; EC 3.4.16.4, 3.4.21.-]
* torY (DR93_1311): cytochrome c-type protein TorY [K07821]

The pathway described above: Metabolic pathways - Pasteurella multocida ATCC 43137
KEGG pathway pmul01100

## Modules complete in this genome
* Valine/isoleucine biosynthesis, pyruvate => valine / 2-oxobutanoate => isoleucine (M00019)
* Serine biosynthesis, glycerate-3P => serine (M00020)
* Cysteine biosynthesis, serine => cysteine (M00021)
* Shikimate pathway, phosphoenolpyruvate + erythrose-4P => chorismate (M00022)
* Tryptophan biosynthesis, chorismate => tryptophan (M00023)
* Riboflavin biosynthesis, plants and bacteria, GTP => riboflavin/FMN/FAD (M00125)
* Tetrahydrofolate biosynthesis, GTP => THF (M00126)
* Fumarate reductase, prokaryotes (M00150)
* Histidine biosynthesis, PRPP => histidine (M00026)
* Ornithine biosynthesis, glutamate => ornithine (M00028)
* De novo purine biosynthesis, PRPP + glutamine => IMP (M00048)
* Adenine ribonucleotide biosynthesis, IMP => ADP,ATP (M00049)
* Guanine ribonucleotide biosynthesis, IMP => GDP,GTP (M00050)
* Pyrimidine ribonucleotide biosynthesis, UMP => UDP/UTP,CDP/CTP (M00052)
* Deoxyribonucleotide biosynthesis, ADP/GDP/CDP/UDP => dATP/dGTP/dCTP/dUTP (M00053)
* beta-Oxidation, acyl-CoA synthesis (M00086)
* KDO2-lipid A biosynthesis, Raetz pathway, LpxL-LpxM type (M00060)
* CMP-KDO biosynthesis, ribulose-5P => CMP-KDO (M00063)
* ADP-LDmanHep biosynthesis, sedoheptulose-7P => ADP-LDmanHep (M00064)
* Citrate cycle, first carbon oxidation, oxaloacetate => 2-oxoglutarate (M00010)
* Citrate cycle, second carbon oxidation, 2-oxoglutarate => oxaloacetate (M00011)
* Glycolysis, core module involving three-carbon compounds (M00002)
* Gluconeogenesis, oxaloacetate => fructose-6P (M00003)
* Pentose phosphate pathway (Pentose phosphate cycle) (M00004)
* PRPP biosynthesis, ribose-5P => PRPP (M00005)
* Pentose phosphate pathway, oxidative phase, glucose-6P => ribulose-5P (M00006)
* Menaquinone biosynthesis, chorismate (+ polyprenyl-PP) => menaquinol (M00116)
* Ubiquinone biosynthesis, prokaryotes, chorismate (+ polyprenyl-PP) => ubiquinol (M00117)
* Pentose phosphate pathway, non-oxidative phase, fructose-6P => ribose-5P (M00007)
* Citrate cycle (TCA cycle, Krebs cycle) (M00009)
* Proline biosynthesis, glutamate => proline (M00015)
* Lysine biosynthesis, succinyl-DAP pathway, aspartate => lysine (M00016)
* Methionine biosynthesis, aspartate => homoserine => methionine (M00017)
* Threonine biosynthesis, aspartate => homoserine => threonine (M00018)
* Coenzyme A biosynthesis, pantothenate => CoA (M00120)
* Heme biosynthesis, plants and bacteria, glutamate => heme (M00121)
* Biotin biosynthesis, pimeloyl-ACP/CoA => biotin (M00123)
* Homoprotocatechuate degradation, homoprotocatechuate => 2-oxohept-3-enedioate (M00533)
* Ascorbate degradation, ascorbate => D-xylulose-5P (M00550)
* Galactose degradation, Leloir pathway, galactose => alpha-D-glucose-1P (M00632)
* UDP-Gal biosynthesis, Gal => UDP-Gal (M00554)
* Isoleucine biosynthesis, threonine => 2-oxobutanoate => isoleucine (M00570)
* Pimeloyl-ACP biosynthesis, BioC-BioH pathway, malonyl-ACP => pimeloyl-ACP (M00572)
* F-type ATPase, prokaryotes and chloroplasts (M00157)
* Phosphate acetyltransferase-acetate kinase pathway, acetyl-CoA => acetate (M00579)
* Leucine biosynthesis, 2-oxoisovalerate => 2-oxoisocaproate (M00432)
* Fatty acid biosynthesis, initiation (M00082)
* Fatty acid biosynthesis, elongation (M00083)
* CAM (Crassulacean acid metabolism), dark (M00168)
* Pyruvate oxidation, pyruvate => acetyl-CoA (M00307)
* Phosphatidylethanolamine (PE) biosynthesis, PA => PS => PE (M00093)
* Arginine biosynthesis, ornithine => arginine (M00844)
* Glycogen biosynthesis, glucose-1P => glycogen/starch (M00854)
* Lipoic acid biosynthesis, plants and bacteria, octanoyl-ACP => dihydrolipoyl-E2/H (M00881)
* Molybdenum cofactor biosynthesis, GTP => molybdenum cofactor (M00880)
* Pyrimidine deoxyribonucleotide biosynthesis, UDP => dTTP (M00938)
* UDP-L-FucNAc biosynthesis, UDP-GlcNAc => UDP-L-FucNAc (M00923)
* Proline degradation, proline => glutamate (M00970)
* UDP-GlcNAc biosynthesis, prokaryotes, Fru-6P => UDP-GlcNAc (M00909)
* Pyridoxal phosphate biosynthesis, R5P + glyceraldehyde-3P + glutamine => pyridoxal-P (M00916)
* Thiamine salvage pathway, HMP/HET => TMP (M00899)
* UDP-MurNAc biosynthesis, Fru-6P => UDP-MurNAc (M00995)
* PreQ1 biosynthesis, GTP => 7-Aminomethyl-7-deazaguanine (M00988)

## Related pathways
* Glycolysis / Gluconeogenesis; Citrate cycle (TCA cycle); Pentose phosphate pathway; Pentose and glucuronate interconversions; Fructose and mannose metabolism; Galactose metabolism; Ascorbate and aldarate metabolism; Fatty acid biosynthesis; Ubiquinone and other terpenoid-quinone biosynthesis; Oxidative phosphorylation; Arginine biosynthesis; Purine metabolism; Pyrimidine metabolism; Alanine, aspartate and glutamate metabolism; Glycine, serine and threonine metabolism; Monobactam biosynthesis; Cysteine and methionine metabolism; Valine, leucine and isoleucine degradation; Valine, leucine and isoleucine biosynthesis; Lysine biosynthesis; Lysine degradation; Arginine and proline metabolism; Carbapenem biosynthesis; Histidine metabolism; Tyrosine metabolism; Phenylalanine metabolism; Benzoate degradation; Tryptophan metabolism; Phenylalanine, tyrosine and tryptophan biosynthesis; Novobiocin biosynthesis; Phenazine biosynthesis; Taurine and hypotaurine metabolism; Selenocompound metabolism; Cyanoamino acid metabolism; D-Amino acid metabolism; Glutathione metabolism; Starch and sucrose metabolism; Other glycan degradation; Amino sugar and nucleotide sugar metabolism; Streptomycin biosynthesis; Lipopolysaccharide biosynthesis; O-Antigen nucleotide sugar biosynthesis; O-Antigen repeat unit biosynthesis; Exopolysaccharide biosynthesis; Peptidoglycan biosynthesis; Teichoic acid biosynthesis; Glycerolipid metabolism; Inositol phosphate metabolism; Glycerophospholipid metabolism; Ether lipid metabolism; alpha-Linolenic acid metabolism; Sphingolipid metabolism; Pyruvate metabolism; Aminobenzoate degradation; Glyoxylate and dicarboxylate metabolism; Propanoate metabolism; Butanoate metabolism; C5-Branched dibasic acid metabolism; One carbon pool by folate; Methane metabolism; Carbon fixation by Calvin cycle; Other carbon fixation pathways; Thiamine metabolism; Riboflavin metabolism; Vitamin B6 metabolism; Nicotinate and nicotinamide metabolism; Pantothenate and CoA biosynthesis; Biotin metabolism; Lipoic acid metabolism; Folate biosynthesis; Porphyrin metabolism; Terpenoid backbone biosynthesis; Nitrogen metabolism; Sulfur metabolism; Biosynthesis of various antibiotics; Biosynthesis of various plant secondary metabolites; Biosynthesis of unsaturated fatty acids
